Pathway: Glycerophospholipid metabolism - Prochlorococcus marinus subsp. marinus CCMP1375
KEGG pathway pma00564
Organism: Prochlorococcus marinus subsp. marinus CCMP1375 (Prokaryotes > Bacteria > Cyanobacteriota > Prochlorococcus)
Projected from a reference pathway through KEGG orthologs, so not all of it need apply to this organism.
Class: Metabolism > Lipid metabolism

Reactions
Phosphatidate => CDP-diacylglycerol. CTP + Phosphatidate <=> Diphosphate + CDP-diacylglycerol (R01799, EC 2.7.7.41). Catalysed by phosphatidate cytidylyltransferase: cdsA (Pro_1111).
1,2-Diacyl-sn-glycerol => Phosphatidate. ATP + 1,2-Diacyl-sn-glycerol <=> ADP + Phosphatidate (R02240, EC 2.7.1.107). Catalysed by diacylglycerol kinase (ATP): dgkA (Pro_0208).
1-Acyl-sn-glycerol 3-phosphate => Phosphatidate. Phosphatidate + CoA <=> 1-Acyl-sn-glycerol 3-phosphate + Acyl-CoA (R02241, EC 2.3.1.51). Catalysed by 1-acyl-sn-glycerol-3-phosphate acyltransferase: plsC (Pro_0160).
sn-Glycerol 3-phosphate => 1-Acyl-sn-glycerol 3-phosphate. Acyl phosphate + sn-Glycerol 3-phosphate <=> 1-Acyl-sn-glycerol 3-phosphate + Orthophosphate (R12241, EC 2.3.1.275). Catalysed by acyl phosphate:glycerol-3-phosphate acyltransferase: Pro_1408.
CDP-diacylglycerol => Phosphatidylglycerophosphate. CDP-diacylglycerol + sn-Glycerol 3-phosphate <=> CMP + Phosphatidylglycerophosphate (R01801, EC 2.7.8.5). Catalysed by CDP-diacylglycerol---glycerol-3-phosphate 3-phosphatidyltransferase: pgsA (Pro_0874).
Phosphatidylglycerophosphate => Phosphatidylglycerol. Phosphatidylglycerophosphate + H2O <=> Phosphatidylglycerol + Orthophosphate (R02029, EC 3.1.3.27). Catalysed by phosphatidylglycerophosphatase: Pro_0865.
